iPfu, Genome-scale metabolic model of Pyrococcus furiosus Strain DSM 3638 (zhanglab/GEM-iPfu): "Aromatic amino acids metabolism, Tyrosine, Tryptophan and Phenylalanine Metabolism"
Organism: an organism or community that the file does not name
15 reactions and 14 genes.

reaction | equation | compartment | EC | gene rule | PMID
R00674: Tryptophan synthase beta subunit (TrpB) | L-Serine (Ser-L) + Indole <=> H2O + L-Tryptophan (Trp-L) | cytosol | 4.2.1.20, 4.2.1.122 | PF1706 or PF1592 | 24835339, 26553994, 12435500, 21090805
R00684: L-Tryptophan:2-oxoglutarate aminotransferase (AroAT) | 2-Oxoglutarate (Akg) + L-Tryptophan (Trp-L) <=> L-Glutamic acid (Glu-L) + Indolepyruvate | cytosol | 2.6.1.57 | PF0121 | 15803651
R00694: L-Phenylalanine:2-oxoglutarate aminotransferase (AroAT) | 2-Oxoglutarate (Akg) + L-Phenylalanine (Phe-L) <=> L-Glutamic acid (Glu-L) + Phenylpyruvate | cytosol | 2.6.1.57 | PF0121 | 15803651
R00734: L-Tyrosine:2-oxoglutarate aminotransferase (AroAT) | 2-Oxoglutarate (Akg) + L-Tyrosine (Tyr-L) <=> L-Glutamic acid (Glu-L) + 3-(4-Hydroxyphenyl)pyruvate | cytosol | 2.6.1.57 | PF0121 | 15803651
ior3: 4-Hydroxyphenylpyruvate ferredoxin oxidoreductase (IOR) | Coenzyme A (CoA) + 2 Oxidized ferredoxin (2[4Fe-4S]) (Fdox) + 3-(4-Hydroxyphenyl)pyruvate <=> CO2 + 2 Proton (H+) + 2 Reduced ferredoxin (2[4Fe-4S]) (Fdred) + 4-Hydroxyphenylacetyl-CoA | cytosol | 1.2.7.8 | PF0534 and (PF0845 or PF0533) | 24163338
R07161_H: 3-(indol-3-yl)pyruvate ferredoxin oxidoreductase (IOR) | Coenzyme A (CoA) + 2 Oxidized ferredoxin (2[4Fe-4S]) (Fdox) + Indolepyruvate <=> CO2 + 2 Proton (H+) + 2 Reduced ferredoxin (2[4Fe-4S]) (Fdred) + S-2-(indol-3-yl)acetyl-CoA | cytosol | 1.2.7.8 | PF0534 and (PF0845 or PF0533) | 24163338
ior2: Phenylpyruvate ferredoxin oxidoreductase (IOR) | Coenzyme A (CoA) + 2 Oxidized ferredoxin (2[4Fe-4S]) (Fdox) + Phenylpyruvate <=> CO2 + 2 Proton (H+) + 2 Reduced ferredoxin (2[4Fe-4S]) (Fdred) + Phenylacetyl-CoA | cytosol | 1.2.7.8 | PF0534 and (PF0845 or PF0533) | 24163338
acs6: ADP-dependent Phenylacetate:CoA synthetase (ACS2-A, ACS5-A) | ADP + Phosphate + Phenylacetyl-CoA => ATP + Coenzyme A (CoA) + Phenylacetic acid | cytosol | 6.2.1.13 | PF1837 and (PF1838 or PF0532) | 24669200
acs6G: GDP-dependent Phenylacetate:CoA synthetase (ACS2-G, ACS5-G) | Phosphate + GDP + Phenylacetyl-CoA => Coenzyme A (CoA) + GTP + Phenylacetic acid | cytosol | 6.2.1.13 | PF1787 and (PF1838 or PF0532) | 24669200
acs8: ADP-denpendent Indolylacetate:CoA synthetase (ACS2-A, ACS4-A) | ADP + Phosphate + S-2-(indol-3-yl)acetyl-CoA => ATP + Coenzyme A (CoA) + Indole-3-acetate | cytosol | 6.2.1.13 | PF1837 and (PF1085 or PF0532) | 24669200
acs8G: GDP-denpendent Indolylacetate:CoA synthetase (ACS2-G, ACS4-G) | Phosphate + GDP + S-2-(indol-3-yl)acetyl-CoA => Coenzyme A (CoA) + GTP + Indole-3-acetate | cytosol | 6.2.1.13 | PF1787 and (PF1085 or PF0532) | 24669200
acs7: ADP-dependent (4-Hydroxyphenyl)acetate:CoA synthetase (ACS2-A, ACS5-A) | ADP + Phosphate + 4-Hydroxyphenylacetyl-CoA => ATP + Coenzyme A (CoA) + 4-Hydroxyphenylacetate | cytosol | 6.2.1.13 | PF1837 and (PF1838 or PF0532) | 24669200
acs7G: GDP-dependent (4-Hydroxyphenyl)acetate:CoA synthetase (ACS2-G, ACS5-G) | Phosphate + GDP + 4-Hydroxyphenylacetyl-CoA => Coenzyme A (CoA) + GTP + 4-Hydroxyphenylacetate | cytosol | 6.2.1.13 | PF1787 and (PF1838 or PF0532) | 24669200
R02918: L-Tyrosine:tRNA(Tyr) ligase (AMP-forming) | ATP + L-Tyrosine (Tyr-L) + tRNA(Tyr) <=> Diphosphate + AMP + L-Tyrosyl-tRNA(Tyr) | cytosol | 6.1.1.1 | PF0862 | -
R03660: L-Phenylalanine:tRNA(Ala) ligase (AMP-forming) | ATP + L-Phenylalanine (Phe-L) + tRNA(Phe) <=> Diphosphate + AMP + L-Phenylalanyl-tRNA(Phe) | cytosol | 6.1.1.20 | PF0990 and PF0989 | -

Genes: PF1706, PF1592, PF0121, PF0862, PF0990, PF0989, PF0534, PF0845, PF0533, PF1837, PF1838, PF0532, PF1787, PF1085